1496.3068.PATRIC.KEGGprot.bhi (csbl/cdifficile_diet_interactions): Alanine, aspartate and glutamate metabolism
Organism: an organism or community that the file does not name
20 reactions and 39 genes.
The model file names no subsystems; reactions are grouped by the subsystem or pathway that their identifiers have in BiGG, VMH, KEGG or MetaCyc, so a group may be only a fragment of its pathway.
The model names genes by KEGG entries, such as pdc:CDIF630_03000. These are probably homologs, not this organism's own genes.

1. 2-Oxosuccinamate amidohydrolase, EC 3.5.1.-, 3.5.1.3
   2-Oxosuccinamate + H2O <=> NH3 + Oxaloacetate  (cytosol)
   Genes: pdc:CDIF630_03000 or pdc:CDIF630_00615

2. 2-Oxoglutaramate amidohydrolase, EC 3.5.1.-, 3.5.1.111, 3.5.1.3
   2-Oxoglutaramate + H2O <=> NH3 + 2-Oxoglutarate  (cytosol)
   Genes: pdc:CDIF630_03000 or pdc:CDIF630_00615

3. Gaba Transaminase, EC 2.6.1.19
   2-Oxoglutarate + GABA <=> L-Glutamate + 4-Oxobutanoate  (cytosol)
   Genes: cdf:CD630_21580

4. Glucosamine--Fructose-6-Phosphate Aminotransferase (Isomerizing), EC 2.6.1.16
   L-Glutamine + D-fructose-6-phosphate <=> L-Glutamate + D-Glucosamine phosphate  (cytosol)
   Genes: cdc:CD196_0132 or sula:BFU36_08990 or lsp:Bsph_1258

5. Glutamate-Ammonia Ligase, EC 6.3.1.2
   ATP + NH3 + L-Glutamate => ADP + Phosphate + L-Glutamine + H+  (cytosol)
   Genes: cdf:CD630_13430

6. GLUN, EC 3.5.1.2, 3.5.1.38, 6.3.5.4
   H2O + L-Glutamine => NH3 + L-Glutamate  (cytosol)
   Genes: cdf:CD630_35880 or hht:F506_08165 or cdc:CD196_3382 or cdf:CD630_35910 or cdf:CD630_35890 or cdf:CD630_05580 or ctc:CTC_01706 or haxi:HAALTHF_04080n

7. GOGAT, EC 1.4.1.13
   NADP + 2 L-Glutamate <=> NADPH + 2-Oxoglutarate + L-Glutamine + H+  (cytosol)
   Genes: rev:HUE57_11660 or phx:KGNDJEFE_01414 or cdf:CD630_15370 or fva:FV113G1_09890

8. Glutamate Dehydrogenase 2, EC 1.4.1.3, 1.4.1.4
   H2O + NADP + L-Glutamate <=> NADPH + NH3 + 2-Oxoglutarate + H+  (cytosol)
   Genes: rev:HUE57_11660 or mbj:KQ51_01037 or phx:KGNDJEFE_01414 or cdf:CD630_15370 or fva:FV113G1_09890

9. L-Glutamate:NAD+ oxidoreductase (deaminating), EC 1.4.1.2, 1.4.1.3, 1.4.1.4
   H2O + NAD + L-Glutamate <=> NADH + NH3 + 2-Oxoglutarate + H+  (cytosol)
   Genes: cdf:CD630_01790

10. AS, EC 6.3.5.4
   H2O + ATP + L-Aspartate + L-Glutamine => PPi + AMP + L-Glutamate + 2 H+ + L-Asparagine  (cytosol)
   Genes: cdc:CD196_0376 or cdf:CD630_16320

11. ASNN, EC 3.5.1.1, 3.5.1.38
   L-Asparagine + H2O => NH3 + L-Aspartate  (cytosol)
   Genes: lec:LGMK_02530 or hht:F506_08165 or oan:Oant_0630 or cdf:CD630_25160

12. L-ASPARTATE-OXIDASE-RXN, EC 1.4.3.16, 1.4.3.2
   H2O + O2 + L-Aspartate => Oxaloacetate + NH3 + H2O2  (cytosol)
   Genes: cdf:CD630_23710

13. L-Aspartate ammonia-lyase, EC 3.5.1.38, 4.3.1.1
   L-Aspartate <=> NH3 + Fumarate  (cytosol)
   Genes: slr:L21SP2_1966 or caby:Cabys_2095

14. 2-(Nomega-L-arginino)succinate arginine-lyase (fumarate-forming), EC 4.3.2.1
   L-Argininosuccinate <=> L-Arginine + Fumarate  (cytosol)
   Genes: cdf:CD630_25000

15. Aspartate Racemase, EC 5.1.1.13
   L-Aspartate <=> D-Aspartate  (cytosol)
   Genes: cdc:CD196_1898 or cdc:CD196_2111 or cdf:CD630_22540

16. L-Aspartate:ammonia ligase (AMP-forming), EC 6.3.1.1, 6.3.5.4
   ATP + NH3 + L-Aspartate => PPi + AMP + 2 H+ + L-Asparagine  (cytosol)
   Genes: cdf:CD630_26950

17. L-Aspartate 4-Carboxy-Lyase (L-Alanine-Forming), EC 4.1.1.12
   L-Aspartate + H+ => CO2 + L-Alanine  (cytosol)
   Genes: cdf:CD630_25150

18. Alanine--Glyoxylate Aminotransferase, EC 2.6.1.44
   L-Alanine + Glyoxalate <=> Pyruvate + Glycine  (cytosol)
   Genes: pcl:Pcal_1612 or cex:CSE_12940

19. L-Alanine:NAD+ oxidoreductase (deaminating), EC 1.4.1.1
   H2O + NAD + L-Alanine <=> NADH + NH3 + Pyruvate + H+  (cytosol)
   Genes: meq:MSWHS_0874

20. ARGSS, EC 6.3.4.5
   Citrulline + ATP + L-Aspartate => PPi + AMP + 2 H+ + L-Argininosuccinate  (cytosol)
   Genes: cdf:CD630_17850

Genes: cdf:CD630_25000, cdf:CD630_23710, pcl:Pcal_1612, cex:CSE_12940, slr:L21SP2_1966, caby:Cabys_2095, cdf:CD630_35880, hht:F506_08165, cdc:CD196_3382, cdf:CD630_35910, cdf:CD630_35890, cdf:CD630_05580, ctc:CTC_01706, haxi:HAALTHF_04080n, lec:LGMK_02530, oan:Oant_0630, cdf:CD630_25160, cdc:CD196_0132, sula:BFU36_08990, lsp:Bsph_1258, cdf:CD630_21580, meq:MSWHS_0874, cdc:CD196_0376, cdf:CD630_16320, cdc:CD196_1898, cdc:CD196_2111, cdf:CD630_22540, pdc:CDIF630_03000, pdc:CDIF630_00615, cdf:CD630_13430, cdf:CD630_26950, rev:HUE57_11660, phx:KGNDJEFE_01414, cdf:CD630_15370, fva:FV113G1_09890, mbj:KQ51_01037, cdf:CD630_01790, cdf:CD630_25150, cdf:CD630_17850